filtered-Reactions.tbl (DriesClose/Validation-PaRMMoSaHN): alkane oxidation
Organism: an organism or community that the file does not name
24 reactions and 2 genes.

1. 2,5-dioxopentanoate:NADP+ 5-oxidoreductase (rxn00196_c0), EC 1.2.1.3, 1.1.1.70
   H2O + NADP + 2,5-Dioxopentanoate ⇌ 2 H+ + 2-Oxoglutarate + NADPH  (cytosol)
   Genes: OCPOBL_10960 or OCPOBL_13455

2. Acetaldehyde:NAD+ oxidoreductase (rxn00506_c0), EC 1.2.1.3, 1.1.1.70
   H2O + NAD + Acetaldehyde → 2 H+ + NADH + Acetate  (cytosol)
   Genes: OCPOBL_10960 or OCPOBL_13455

3. 3-aminopropanal:NAD+ oxidoreductase (rxn00653_c0), EC 1.2.1.3, 1.1.1.70
   2 H+ + NADH + beta-Alanine ⇌ H2O + NAD + 3-Aminopropanal  (cytosol)
   Genes: OCPOBL_10960 or OCPOBL_13455

4. D-Glyceraldehyde:NAD+ oxidoreductase (rxn01286_c0), EC 1.2.1.3, 1.1.1.70
   H2O + NAD + D-Glyceraldehyde → 2 H+ + NADH + Glycerate  (cytosol)
   Genes: OCPOBL_10960 or OCPOBL_13455

5. 4-Aminobutyraldehyde:NAD+ oxidoreductase (rxn01459_c0), EC 1.2.1.3, 1.1.1.70
   H2O + NADP + 4-Aminobutanal → 2 H+ + NADPH + GABA  (cytosol)
   Genes: OCPOBL_10960 or OCPOBL_13455

6. 4-aminobutanal:NAD+ 1-oxidoreductase (rxn01851_c0), EC 1.2.1.3, 1.1.1.70
   H2O + NAD + 4-Aminobutanal → 2 H+ + NADH + GABA  (cytosol)
   Genes: OCPOBL_10960 or OCPOBL_13455

7. Indole-3-acetaldehyde:NAD+ oxidoreductase (rxn01937_c0), EC 1.2.1.3, 1.1.1.70
   H2O + NAD + Indoleacetaldehyde ⇌ 2 H+ + NADH + Indoleacetate  (cytosol)
   Genes: OCPOBL_10960 or OCPOBL_13455

8. 2-Propyn-1-al:NAD+ oxidoreductase (rxn02106_c0), EC 1.2.1.3, 1.1.1.70
   H2O + NAD + 2-Propyn-1-al ⇌ 2 H+ + NADH + Propynoate  (cytosol)
   Genes: OCPOBL_10960 or OCPOBL_13455

9. D-Glucuronolactone:NAD+ oxidoreductase (rxn02122_c0), EC 1.2.1.3, 1.1.1.70
   2 H2O + NAD + Glucurone → 3 H+ + NADH + D-Glucarate  (cytosol)
   Genes: OCPOBL_10960 or OCPOBL_13455

10. 4-Trimethylammoniobutanal:NAD+ 1-oxidoreductase (rxn02350_c0), EC 1.2.1.3, 1.1.1.70
   H2O + NAD + 4-Trimethylammoniobutanal ⇌ 2 H+ + NADH + gamma-butyrobetaine  (cytosol)
   Genes: OCPOBL_10960 or OCPOBL_13455

11. 3,4-Dihydroxyphenylacetaldehyde:NAD+ oxidoreductase (rxn02364_c0), EC 1.2.1.3, 1.1.1.70
   H2O + NAD + Protocatechuatealdehyde ⇌ 2 H+ + NADH + Homoprotocatechuate  (cytosol)
   Genes: OCPOBL_10960 or OCPOBL_13455

12. (S)-Methylmalonate semialdehyde:NAD+ oxidoreductase (rxn02729_c0), EC 1.2.1.3, 1.1.1.70
   H2O + NAD + 3-Oxo-2-methylpropanoate ⇌ 2 H+ + NADH + Methylmalonate  (cytosol)
   Genes: OCPOBL_10960 or OCPOBL_13455

13. Imidazole acetaldehyde:NAD+ oxidoreductase (rxn02853_c0), EC 1.2.1.3, 1.1.1.70
   H2O + NAD + Imidazole acetaldehyde ⇌ 2 H+ + NADH + 4-Imidazoleacetate  (cytosol)
   Genes: OCPOBL_10960 or OCPOBL_13455

14. 3alpha,7alpha-Dihydroxy-5beta-cholestan-26-al:NAD+ oxidoreductase (rxn03106_c0), EC 1.2.1.3, 1.1.1.70
   H2O + NAD + 3alpha,7alpha-Dihydroxy-5beta-cholestan-26-al ⇌ 2 H+ + NADH + 3alpha,7alpha-Dihydroxy-5beta-cholestanate  (cytosol)
   Genes: OCPOBL_10960 or OCPOBL_13455

15. 3,4-Dihydroxymandelaldehyde:NAD+ oxidoreductase (rxn03335_c0), EC 1.2.1.3, 1.1.1.70
   H2O + NAD + 3,4-Dihydroxymandelaldehyde ⇌ 2 H+ + NADH + Dihydroxymandelic acid  (cytosol)
   Genes: OCPOBL_10960 or OCPOBL_13455

16. 3-Methoxy-4-hydroxyphenylglycolaldehyde:NAD+ oxidoreductase (rxn03343_c0), EC 1.2.1.3, 1.1.1.70
   H2O + NAD + 3-Methoxy-4-hydroxyphenylglycolaldehyde ⇌ 2 H+ + NADH + Vanillylmandelic acid  (cytosol)
   Genes: OCPOBL_10960 or OCPOBL_13455

17. 5-Hydroxyindoleacetaldehyde:NAD+ oxidoreductase (rxn03354_c0), EC 1.2.1.3, 1.1.1.70
   H2O + NAD + 5-Hydroxyindoleacetaldehyde ⇌ 2 H+ + NADH + 5-Hydroxyindoleacetate  (cytosol)
   Genes: OCPOBL_10960 or OCPOBL_13455

18. N4-Acetylaminobutanal:NAD+ oxidoreductase (rxn03423_c0), EC 1.2.1.3, 1.1.1.70
   H2O + NAD + N4-Acetylaminobutanal ⇌ 2 H+ + NADH + 4-Acetamidobutanoate  (cytosol)
   Genes: OCPOBL_10960 or OCPOBL_13455

19. Chloroacetaldehyde:NAD+ oxidoreductase (rxn03598_c0), EC 1.2.1.3, 1.1.1.70
   H2O + NAD + 2-Chloroethanal ⇌ 2 H+ + NADH + Chloroacetic acid  (cytosol)
   Genes: OCPOBL_10960 or OCPOBL_13455

20. Aldehyde:NAD+ oxidoreductase (rxn04234_c0), EC 1.2.1.3, 1.1.1.70
   H2O + NAD + Perillaldehyde ⇌ 2 H+ + NADH + Perillic acid  (cytosol)
   Genes: OCPOBL_10960 or OCPOBL_13455

21. 1-octanal dehydrogenase (NAD+) (rxn09975_c0), EC 1.2.1.3, 1.1.1.70
   H2O + NAD + octanal ⇌ 2 H+ + NADH + octanoate  (cytosol)
   Genes: OCPOBL_10960 or OCPOBL_13455

22. fatty aldehyde dehydrogenase (rxn19124_c0), EC 1.2.1.3, 1.1.1.70
   H2O + NAD + 1-Octanal ⇌ 2 H+ + NADH + octanoate  (cytosol)
   Genes: OCPOBL_10960 or OCPOBL_13455

23. 3-Butyn-1-al:NAD+ oxidoreductase (rxn33160_c0), EC 1.2.1.3, 1.1.1.70
   H2O + NAD + 3-Butyn-1-al ⇌ 2 H+ + NADH + 3-Butynoate  (cytosol)
   Genes: OCPOBL_10960 or OCPOBL_13455

24. ALDEHYDE DEHYDROGENASE (rxn38862_c0), EC 1.2.1.3, 1.1.1.70
   H2O + NAD + 2-Oxopropanal → Pyruvate + 2 H+ + NADH  (cytosol)
   Genes: OCPOBL_10960 or OCPOBL_13455

Genes: OCPOBL_10960, OCPOBL_13455